# Monobactam biosynthesis - Campylobacter coli RM5611
KEGG pathway ccoi00261
Organism: Campylobacter coli RM5611 (Prokaryotes > Bacteria > Campylobacterota > Campylobacter)
The steps and any description are KEGG's general ones. This genome's genes are matched to them by orthology.
Class: Metabolism > Biosynthesis of other secondary metabolites

Monobactams are beta-lactam antibiotics containing a monocyclic beta-lactam nucleus, which is structurally different from penicillin and cephalosporin core structures with another fused ring. This diagram shows biosynthesis of nocardicin A, a naturally occurring monobactam, via the pentapeptide formed by condensation of L-4-hydroxyphenylglycine (L-pHPG), L-arginine and L-serine. Other naturally occurring monobactams are also shown but the biosynthetic pathway is not yet fully characterized. Sulfazecin and other 3-aminomonobactamic acid derivatives are derived from serine or threonine, and tabtoxinine-beta-lactam is a phytotoxin. Aztreonam, a synthetic monobactam originally isolated as SQ 26,180 from Chromobacterium violaceum, is the first clinically used monobactam.

Reactions
* L-Aspartate => 4-Phospho-L-aspartate. ATP + L-Aspartate <=> ADP + 4-Phospho-L-aspartate (R00480, EC 2.7.2.4). Catalysed by aspartate kinase: YSU_02540.
* Sulfate => Adenylyl sulfate. ATP + Sulfate <=> Diphosphate + Adenylyl sulfate (R00529, EC 2.7.7.4). Catalysed by sulfate adenylyltransferase subunit 1: cysN (YSU_01735); sulfate adenylyltransferase subunit 2: YSU_01730; sulfate adenylyltransferase: YSU_00810.
* Pyruvate + L-Aspartate 4-semialdehyde => (2S,4S)-4-Hydroxy-2,3,4,5-tetrahydrodipicolinate. L-Aspartate 4-semialdehyde + Pyruvate <=> (2S,4S)-4-Hydroxy-2,3,4,5-tetrahydrodipicolinate + H2O (R10147, EC 4.3.3.7). Catalysed by 4-hydroxy-tetrahydrodipicolinate synthase: YSU_05025.
* (2S,4S)-4-Hydroxy-2,3,4,5-tetrahydrodipicolinate => 2,3,4,5-Tetrahydrodipicolinate. 2,3,4,5-Tetrahydrodipicolinate + NAD+ + H2O <=> (2S,4S)-4-Hydroxy-2,3,4,5-tetrahydrodipicolinate + NADH + H+ (R04198, EC 1.17.1.8). Catalysed by 4-hydroxy-tetrahydrodipicolinate reductase: YSU_07855.
* (2S,4S)-4-Hydroxy-2,3,4,5-tetrahydrodipicolinate => 2,3,4,5-Tetrahydrodipicolinate. 2,3,4,5-Tetrahydrodipicolinate + NADP+ + H2O <=> (2S,4S)-4-Hydroxy-2,3,4,5-tetrahydrodipicolinate + NADPH + H+ (R04199, EC 1.17.1.8). Catalysed by 4-hydroxy-tetrahydrodipicolinate reductase: YSU_07855.

Other genes on the map
* YSU_03935: aspartate-semialdehyde dehydrogenase [K00133; EC 1.2.1.11]
